Valine, leucine and isoleucine biosynthesis in Corynebacterium diphtheriae NCTC 13129
Subsystem of 257309.4 (emmamglass/PATHGENN), a genome-scale metabolic model of Corynebacterium diphtheriae NCTC 13129. It holds 17 reactions and 9 genes.
The model file names no subsystems; reactions are grouped by the subsystem or pathway that their identifiers have in BiGG, VMH, KEGG or MetaCyc, so a group may be only a fragment of its pathway.
Gene identifiers with a prefix, such as cdi:DIP1100, appear to be sequence matches in KEGG and can belong to other species.

- NADP + 2,3-Dihydroxy-isovalerate <-> NADPH + H+ + 2-Oxo-3-hydroxyisovalerate in the cytosol. (R)-2,3-Dihydroxy-3-methylbutanoate:NADP+ oxidoreductase (EC 1.1.1.86), encoded by cdi:DIP1100.
- (2S)-2-hydroxy-2-methyl-3-oxobutanoate <-> 2-Oxo-3-hydroxyisovalerate in the cytosol. (S)-2-Acetolactate methylmutase (EC 1.1.1.86, 5.4.99.3), encoded by cdi:DIP1100.
- 2,3-Dihydroxy-3-methylvalerate + NADP <-> NADPH + H+ + (R)-3-Hydroxy-3-methyl-2-oxopentanoate in the cytosol. (R)-2,3-Dihydroxy-3-methylpentanoate:NADP+ oxidoreductase (EC 1.1.1.86), encoded by cdi:DIP1100.
- 2-Aceto-2-hydroxybutanoate <-> (R)-3-Hydroxy-3-methyl-2-oxopentanoate in the cytosol. (S)-2-Aceto-2-hydroxybutanoate:NADP+ oxidoreductase (isomerizing) (EC 1.1.1.86, 5.4.99.3), encoded by cdi:DIP1100.
- 2 Pyruvate + H+ -> CO2 + (2S)-2-hydroxy-2-methyl-3-oxobutanoate in the cytosol. (S)-2-acetolactate pyruvate-lyase (carboxylating) (EC 2.2.1.6, 4.1.3.18), encoded by cdi:DIP1099 or cdi:DIP1098.
- (2S)-2-hydroxy-2-methyl-3-oxobutanoate + NADPH + H+ <-> (2R)-2,3-dihydroxy-3-methylbutanoate + NADP in the cytosol. (R)-2,3-Dihydroxy-3-methylbutanoate:NADP+ oxidoreductase (isomerizing) (EC 1.1.1.86), encoded by cdi:DIP1100.
- (2R)-2,3-dihydroxy-3-methylbutanoate -> H2O + 3-Methyl-2-oxobutanoate in the cytosol. (R)-2,3-Dihydroxy-3-methylbutanoate hydro-lyase (EC 4.2.1.9), encoded by cdi:DIP1096.
- L-Valine + Pyruvate <-> 3-Methyl-2-oxobutanoate + L-Alanine in the cytosol. Valine--Pyruvate Aminotransferase (EC 2.6.1.66), encoded by cdi:DIP2136.
- H2O + Acetyl-CoA + 3-Methyl-2-oxobutanoate -> CoA + H+ + 2-Isopropylmalate in the cytosol. 2-Isopropylmalate Synthase (EC 2.3.3.13, 4.1.3.12), encoded by cdi:DIP0266.
- 2-Isopropylmalate <-> H2O + 2-Isopropylmaleate in the cytosol. Isopropylmalate Isomerase (EC 4.2.1.33), encoded by cdi:DIP1128 or cdi:DIP1127.
- 3-Isopropylmalate <-> 2-Isopropylmaleate + H2O in the cytosol. Isopropylmalate Isomerase (EC 4.2.1.33), encoded by cdi:DIP1128 or cdi:DIP1127.
- 2,3-Dihydroxy-3-methylvalerate -> 3MOP + H2O in the cytosol. Dihydroxy-Acid Dehydratase (EC 4.2.1.9), encoded by cdi:DIP1096.
- D-Citramalate <-> H2O + Citraconate in the cytosol. (R)-2-Methylmalate Hydro-Lyase (EC 4.2.1.35), encoded by cdi:DIP1128 or cdi:DIP1127.
- Citraconate + H2O <-> D-erythro-3-Methylmalate in the cytosol. 2-methylmaleate hydratase, encoded by cdi:DIP1128 or cdi:DIP1127.
- NAD + D-erythro-3-Methylmalate -> NADH + CO2 + 2-Oxobutyrate in the cytosol. (2R,3S)-3-methylmalate:NAD+ oxidoreductase (EC 1.1.1.85), encoded by cdi:DIP1105.
- Pyruvate + H+ + 2-Oxobutyrate <-> CO2 + 2-Aceto-2-hydroxybutanoate in the cytosol. Acetolactate Synthase (EC 2.2.1.6), encoded by cdi:DIP1099 or cdi:DIP1098.
- NAD + 3-Isopropylmalate <-> 2-isopropyl-3-oxosuccinate + NADH + H+ in the cytosol. (2R,3S)-3-isopropylmalate:NAD+ oxidoreductase (EC 1.1.1.85), encoded by cdi:DIP1105.

Genes: cdi:DIP1100, cdi:DIP1099, cdi:DIP1098, cdi:DIP2136, cdi:DIP1096, cdi:DIP1128, cdi:DIP1127, cdi:DIP1105, cdi:DIP0266